One subsystem of Path2Models BMID000000141685, a genome-scale metabolic model of Vibrio furnissii (strain DSM 14383 / NCTC 11218): 23 reactions and 26 genes.
The model assigns no subsystems; reactions are grouped by the KEGG pathway of their KEGG reaction, so a group may be only a fragment of its pathway. Arrows are two-way because the pipeline did not curate directions.

1. Acetyl-CoA:acetyl-CoA C-acetyltransferase, EC 2.3.1.16, 2.3.1.9
   CoA + acetoacetyl-CoA(4-) <-> 2 acetyl-CoA(4-)  (intracellular)
   Genes: vfu_B00320 or vfu_B01428
   KEGG R00238

2. (S)-3-hydroxy-3-methylglutaryl-CoA acetoacetate-lyase (acetyl-CoA-forming), EC 4.1.3.4
   acetoacetate + acetyl-CoA(4-) <-> (3S)-3-hydroxy-3-methylglutaryl-CoA(5-)  (intracellular)
   Genes: vfu_B01423 or MetaCyc_GHFS_4474_MONOMER
   KEGG R01360

3. (S)-3-Hydroxy-3-methylglutaryl-CoA hydro-lyase (trans-3-methylglutaconyl-CoA-forming), EC 4.2.1.18
   H2O + 3-methylglutaconyl-CoA <-> (3S)-3-hydroxy-3-methylglutaryl-CoA(5-)  (intracellular)
   Genes: vfu_B01424
   KEGG R02085

4. 3-Methylcrotonoyl-CoA:carbon-dioxide ligase (ADP-forming), EC 6.4.1.4
   H(+) + ADP + phosphate + 3-methylglutaconyl-CoA <-> ATP + 3-methylbut-2-enoyl-CoA + bicarbonate  (intracellular)
   Genes: vfu_B01425
   KEGG R04138

5. 3-Hydroxyisopentyl-CoA hydro-lyase, EC 4.2.1.17
   H2O + 3-methylbut-2-enoyl-CoA <-> 3-hydroxyisovaleryl-CoA  (intracellular)
   Genes: vfu_A00358 or vfu_A02552
   KEGG R04137

6. 3-methylbutanoyl-CoA:(acceptor) 2,3-oxidoreductase, EC 1.3.8.4, 1.3.8.7, 1.3.99.10, 1.3.99.3
   H(+) + isovaleryl-CoA + FAD <-> H(+) + FADH2 + 3-methylbut-2-enoyl-CoA  (intracellular)
   Genes: vfu_B01426
   KEGG R04095

7. (2S,3S)-3-Hydroxy-2-methylbutanoyl-CoA hydro-liase, EC 4.2.1.17
   H2O + 2-methylbut-2-enoyl-CoA <-> (2S,3S)-3-hydroxy-2-methylbutanoyl-CoA(4-)  (intracellular)
   Genes: vfu_A00358 or vfu_A02552
   KEGG R04204

8. (2S,3S)-3-hydroxy-2-methylbutanoyl-CoA:NAD+ oxidoreductase, EC 1.1.1.178, 1.1.1.35
   H(+) + NADH(2-) + 2-methylacetoacetyl-CoA(4-) <-> (2S,3S)-3-hydroxy-2-methylbutanoyl-CoA(4-) + NAD(+)  (intracellular)
   Genes: vfu_A00358 or vfu_A02552
   KEGG R04203

9. enzyme N6-(dihydrolipoyl)lysine:NAD+ oxidoreductase, EC 1.8.1.4
   H(+) + NADH(2-) + Enzyme N6-(lipoyl)lysine <-> dihydrolipoylprotein + NAD(+)  (intracellular)
   Genes: vfu_A00882 or vfu_B00911 or vfu_A01234 or vfu_A01235 or vfu_A00880 or vfu_A00881 or vfu_B01463 or vfu_B01464 or vfu_B01465
   KEGG R07618

10. (S)-2-methylbutanoyl-CoA:enzyme N6-(dihydrolipoyl)lysine S-(2-methylbutanoyl)transferase, EC 2.3.1.168
   dihydrolipoylprotein + 2-methylbutanoyl-CoA <-> CoA + [Dihydrolipoyllysine-residue (2-methylpropanoyl)transferase] S-(2-methylbutanoyl)dihydrolipoyllysine  (intracellular)
   Genes: vfu_A00882 or vfu_B00911
   KEGG R03174

11. R07604, EC 1.2.4.4
   H(+) + [Dihydrolipoyllysine-residue (2-methylpropanoyl)transferase] S-(2-methylbutanoyl)dihydrolipoyllysine + Thiamine diphosphate <-> 2-Methyl-1-hydroxybutyl-TPP + Enzyme N6-(lipoyl)lysine  (intracellular)
   Genes: vfu_A00882 or vfu_B00911
   KEGG R07604

12. R07603, EC 1.2.4.4
   2 H(+) + (S)-3-methyl-2-oxovalerate + Thiamine diphosphate <-> CO(2) + 2-Methyl-1-hydroxybutyl-TPP  (intracellular)
   Genes: vfu_A00882 or vfu_B00911
   KEGG R07603

13. (S)-Methylmalonate semialdehyde:NAD+ oxidoreductase (CoA-propanoylating), EC 1.2.1.27
   CoA + NAD(+) + (S)-methylmalonate semialdehyde <-> NADH(2-) + CO(2) + propionyl-CoA(4-)  (intracellular)
   Genes: vfu_B01429
   KEGG R00935

14. 3-Hydroxy-2-methylpropanoate:NAD+ oxidoreductase, EC 1.1.1.31, 1.1.1.35
   3-hydroxy-2-isobutyrate + NAD(+) <-> H(+) + NADH(2-) + (S)-methylmalonate semialdehyde  (intracellular)
   Genes: vfu_A00358 or vfu_A02552 or MetaCyc_GHFS_4484_MONOMER
   KEGG R05066

15. (S)-Methylmalonate semialdehyde:NAD+ oxidoreductase, EC 1.2.1.3
   H2O + NAD(+) + (S)-methylmalonate semialdehyde <-> 2 H(+) + NADH(2-) + methylmalonate(2-)  (intracellular)
   Genes: vfu_B00564
   KEGG R03869

16. L-leucine:NAD+ oxidoreductase (deaminating), EC 1.4.1.9
   H(+) + NADH(2-) + NH4(+) + 4-methyl-2-oxopentanoate <-> L-leucine zwitterion + H2O + NAD(+)  (intracellular)
   Genes: vfu_A00290
   KEGG R01088

17. L-Leucine:2-oxoglutarate aminotransferase, EC 2.6.1.42, 2.6.1.6, 2.6.1.67
   4-methyl-2-oxopentanoate + L-glutamate <-> L-leucine zwitterion + 2-oxoglutarate  (intracellular)
   Genes: vfu_A00290 or MetaCyc_GHFS_304_MONOMER
   KEGG R01090

18. L-Valine:2-oxoglutarate aminotransferase, EC 2.6.1.42, 2.6.1.6
   3-methyl-2-oxobutanoate + L-glutamate <-> L-valine zwitterion + 2-oxoglutarate  (intracellular)
   Genes: vfu_A00290 or vfu_A00305 or vfu_A01337 or MetaCyc_GHFS_304_MONOMER
   KEGG R01214

19. L-Isoleucine:2-oxoglutarate aminotransferase, EC 2.6.1.42, 2.6.1.67
   2-oxoglutarate + L-isoleucine zwitterion <-> (S)-3-methyl-2-oxovalerate + L-glutamate  (intracellular)
   Genes: vfu_A00290 or MetaCyc_GHFS_304_MONOMER
   KEGG R02199

20. L-Isoleucine:oxygen oxidoreductase (deaminating), EC 1.4.3.2
   H2O + L-isoleucine zwitterion + dioxygen <-> NH4(+) + hydrogen peroxide + (S)-3-methyl-2-oxovalerate  (intracellular)
   Genes: vfu_A00290
   KEGG R02197

21. L-Valine:NAD+ oxidoreductase(deaminating), EC 1.4.1.23, 1.4.1.9
   H(+) + NADH(2-) + NH4(+) + 3-methyl-2-oxobutanoate <-> L-valine zwitterion + H2O + NAD(+)  (intracellular)
   Genes: vfu_A00290 or vfu_A00305 or vfu_A01337
   KEGG R01434

22. L-3-amino-isobutanoate:2-oxoglutarate aminotransferase, EC 2.6.1.22
   2-oxoglutarate + (S)-3-aminoisobutyric acid zwitterion <-> L-glutamate + (S)-methylmalonate semialdehyde  (intracellular)
   Genes: MetaCyc_GHFS_3155_MONOMER
   KEGG R04188

23. (S)-3-Hydroxyisobutyryl-CoA hydro-lyase, EC 4.2.1.17
   H2O + methacrylyl-CoA <-> (S)-3-hydroxyisobutyryl-CoA  (intracellular)
   Genes: vfu_A00358 or vfu_A02552
   KEGG R04224

Subsystem: Valine, leucine and isoleucine degradation